One subsystem of Model Exported from COBRA Toolbox (emilpaulitz/PCM), a genome-scale metabolic model of an organism or community that the file does not name: 3 reactions and 5 genes.

1. chorismate:L-glutamine aminotransferase; 2.6.1.85
   Glutamine + H+, proton + Chorismate + 10.8698 prot_G00644 => Glutamate + 4-Amino-4-deoxychorismate  (chloroplast)
   Genes: ATN13_2G28130

2. 4-amino-4-deoxychorismate pyruvate-lyase; 4.1.3.38
   4-Amino-4-deoxychorismate + 1.6465 prot_A0A1I9LMN9 + 1.46444 prot_G00471 + 0.6347 prot_G01268 => Pyruvate + H+, proton + 4-Aminobenzoate; p-ABA  (chloroplast)
   Genes: At3g55870 and ATN13_2G28880 and ATN13_5G56810

3. 4-amino-4-deoxychorismate pyruvate-lyase; 4.1.3.38
   4-Amino-4-deoxychorismate + 1.46444 prot_G00471 + 0.6347 prot_G01268 + 1.65747 prot_P32068 => Pyruvate + H+, proton + 4-Aminobenzoate; p-ABA  (chloroplast)
   Genes: At5g05730 and ATN13_2G28880 and ATN13_5G56810

Subsystem: MetaCyc:tetrahydrofolate biosynthesis II